Biosynthesis of secondary metabolites - Streptococcus parasanguinis FW213 (part 2 of 2)
KEGG pathway scf01110
Organism: Streptococcus parasanguinis FW213 (Prokaryotes > Bacteria > Bacilli > Streptococcus)
The steps and any description are KEGG's general ones. This genome's genes are matched to them by orthology.

## Further reactions
* L-Valine <=> 3-Methyl-2-oxobutanoic acid. L-Valine + Pyruvate <=> 3-Methyl-2-oxobutanoic acid + L-Alanine (R01215, EC 2.6.1.66). Catalysed by alanine-synthesizing transaminase: Spaf_1661.
* 2-Oxoglutarate <=> Succinyl-CoA. 2-Oxoglutarate + CoA + NAD+ <=> Succinyl-CoA + CO2 + NADH + H+ (R08549, EC 1.2.1.105). Catalysed by dihydrolipoyl dehydrogenase: pdhD.
* L-Glutamate <=> L-Glutamyl 5-phosphate. ATP + L-Glutamate <=> ADP + L-Glutamyl 5-phosphate (R00239, EC 2.7.2.11). Catalysed by glutamate 5-kinase: proB (Spaf_1247).
* Uroporphyrinogen I <=> Coproporphyrinogen I. Uroporphyrinogen I <=> Coproporphyrinogen I + 4 CO2 (R04972, EC 4.1.1.37). Catalysed by uroporphyrinogen decarboxylase: Spaf_0375.
* 3-Phospho-D-glycerate <=> 3-Phospho-D-glyceroyl phosphate. ATP + 3-Phospho-D-glycerate <=> ADP + 3-Phospho-D-glyceroyl phosphate (R01512, EC 2.7.2.3). Catalysed by phosphoglycerate kinase: Spaf_1894.
* L-Serine <=> Pyruvate. L-Serine <=> Pyruvate + Ammonia (R00220, EC 4.3.1.17, 4.3.1.19). Catalysed by L-serine dehydratase: sdaAB (Spaf_2088), sdaAA (Spaf_2089); threonine dehydratase: ilvA (Spaf_0512).
* L-Serine <=> O-Phospho-L-serine. O-Phospho-L-serine + H2O <=> L-Serine + Orthophosphate (R00582, EC 3.1.3.3). Catalysed by phosphoserine phosphatase: serB (Spaf_1418).
* L-Cystathionine <=> L-Homocysteine. L-Cystathionine + H2O <=> L-Homocysteine + Ammonia + Pyruvate (R01286, EC 4.4.1.13). Catalysed by cysteine-S-conjugate beta-lyase: patB (Spaf_1548).
* 2-(2'-Methylthio)ethylmalic acid <=> 3-(2'-Methylthio)ethylmalic acid (R08620, EC 4.2.1.170). Catalysed by 3-isopropylmalate/(R)-2-methylmalate dehydratase large subunit: leuC.
* 2-Oxo-5-methylthiopentanoic acid <=> Homomethionine. 2-Oxo-5-methylthiopentanoic acid + L-Amino acid <=> Homomethionine + 2-Oxo acid (R08622, EC 2.6.1.-). Catalysed by branched-chain amino acid aminotransferase: ilvE.
* L-Homocysteine <=> L-Methionine. 5-Methyltetrahydropteroyltri-L-glutamate + L-Homocysteine <=> Tetrahydropteroyltri-L-glutamate + L-Methionine (R04405, EC 2.1.1.14). Catalysed by 5-methyltetrahydropteroyltriglutamate--homocysteine methyltransferase: metE (Spaf_1726).
* D-Glycerate <=> 2-Phospho-D-glycerate. D-Glycerate + ATP <=> 2-Phospho-D-glycerate + ADP (R08572, EC 2.7.1.165). Catalysed by glycerate 2-kinase: glxK (Spaf_1417).
* 2-Phospho-D-glycerate <=> Phosphoenolpyruvate. 2-Phospho-D-glycerate <=> Phosphoenolpyruvate + H2O (R00658, EC 4.2.1.11). Catalysed by enolase 1/2/3: Spaf_1415.
* 2-Phospho-D-glycerate <=> 3-Phospho-D-glycerate (R01518, EC 5.4.2.11). Catalysed by 2,3-bisphosphoglycerate-dependent phosphoglycerate mutase: Spaf_0248, Spaf_0483, pgaM3 (Spaf_0617).
* Ammonia <=> Carbamoyl phosphate. ATP + Ammonia + HCO3- <=> ADP + Carbamoyl phosphate + H2O (R00150, EC 2.7.2.2). Catalysed by carbamate kinase: arcC (Spaf_0715).
* Ammonia <=> L-Glutamine. L-Glutamine + H2O <=> L-Glutamate + Ammonia (R00256, EC 6.3.5.5). Catalysed by carbamoyl-phosphate synthase large subunit: carB; carbamoyl-phosphate synthase small subunit: carA.
* L-Proline <=> (S)-1-Pyrroline-5-carboxylate. L-Proline + NAD+ <=> (S)-1-Pyrroline-5-carboxylate + NADH + H+ (R01248, EC 1.5.1.2). Catalysed by pyrroline-5-carboxylate reductase: proC (Spaf_1245).
* L-Proline <=> (S)-1-Pyrroline-5-carboxylate. L-Proline + NADP+ <=> (S)-1-Pyrroline-5-carboxylate + NADPH + H+ (R01251, EC 1.5.1.2). Catalysed by pyrroline-5-carboxylate reductase: proC.
* ATP + Glycerol <=> ADP + sn-Glycerol 3-phosphate (R00847, EC 2.7.1.30). Catalysed by glycerol kinase: glpK (Spaf_0914).
* Links Glycerol and Glycerone. Glycerol + NAD+ <=> Glycerone + NADH + H+ (R01034, EC 1.1.1.6). Catalysed by glycerol dehydrogenase: gldA (Spaf_0359).
* Phosphatidate <=> CDP-diacylglycerol. CTP + Phosphatidate <=> Diphosphate + CDP-diacylglycerol (R01799, EC 2.7.7.41). Catalysed by phosphatidate cytidylyltransferase: cdsA (Spaf_0392).
* Phosphatidate <=> 1-Acyl-sn-glycerol 3-phosphate. Phosphatidate + CoA <=> 1-Acyl-sn-glycerol 3-phosphate + Acyl-CoA (R02241, EC 2.3.1.51). Catalysed by 1-acyl-sn-glycerol-3-phosphate acyltransferase: plsC (Spaf_0703).
* 1,2-Diacyl-sn-glycerol <=> Phosphatidate. ATP + 1,2-Diacyl-sn-glycerol <=> ADP + Phosphatidate (R02240, EC 2.7.1.107). Catalysed by diacylglycerol kinase (ATP): Spaf_0855.
* L-Glutamate 5-semialdehyde <=> L-Glutamyl 5-phosphate. L-Glutamate 5-semialdehyde + Orthophosphate + NADP+ <=> L-Glutamyl 5-phosphate + NADPH + H+ (R03313, EC 1.2.1.41). Catalysed by glutamate-5-semialdehyde dehydrogenase: proA (Spaf_1246).
* sn-Glycerol 3-phosphate <=> Glycerone phosphate. sn-Glycerol 3-phosphate + NAD+ <=> Glycerone phosphate + NADH + H+ (R00842, EC 1.1.1.94). Catalysed by glycerol-3-phosphate dehydrogenase (NAD(P)+): gpsA (Spaf_1952).
* sn-Glycerol 3-phosphate <=> Glycerone phosphate. sn-Glycerol 3-phosphate + NADP+ <=> Glycerone phosphate + NADPH + H+ (R00844, EC 1.1.1.94). Catalysed by glycerol-3-phosphate dehydrogenase (NAD(P)+): gpsA.
* sn-Glycerol 3-phosphate <=> 1-Acyl-sn-glycerol 3-phosphate. Acyl phosphate + sn-Glycerol 3-phosphate <=> 1-Acyl-sn-glycerol 3-phosphate + Orthophosphate (R12241, EC 2.3.1.275). Catalysed by acyl phosphate:glycerol-3-phosphate acyltransferase: Spaf_0967.
* D-Ribulose 5-phosphate <=> D-Xylulose 5-phosphate (R01529, EC 5.1.3.1). Catalysed by ribulose-phosphate 3-epimerase: Spaf_1908.
* D-Fructose 6-phosphate <=> D-Fructose 1,6-bisphosphate. ATP + D-Fructose 6-phosphate <=> ADP + D-Fructose 1,6-bisphosphate (R00756, EC 2.7.1.11). Catalysed by 6-phosphofructokinase 1: Spaf_0782.
* D-Fructose 1,6-bisphosphate <=> Glycerone phosphate + D-Glyceraldehyde 3-phosphate (R01068, EC 4.1.2.13). Catalysed by fructose-bisphosphate aldolase, class II: fbaA (Spaf_0481).
* D-Glyceraldehyde 3-phosphate <=> Glycerone phosphate (R01015, EC 5.3.1.1). Catalysed by triosephosphate isomerase (TIM): tpiA (Spaf_1438).
* D-Glyceraldehyde 3-phosphate <=> 3-Phospho-D-glyceroyl phosphate. D-Glyceraldehyde 3-phosphate + Orthophosphate + NAD+ <=> 3-Phospho-D-glyceroyl phosphate + NADH + H+ (R01061, EC 1.2.1.12). Catalysed by glyceraldehyde 3-phosphate dehydrogenase (phosphorylating): gapA (Spaf_1898).
* D-Ribose 5-phosphate <=> 5-Phospho-alpha-D-ribose 1-diphosphate. ATP + D-Ribose 5-phosphate <=> AMP + 5-Phospho-alpha-D-ribose 1-diphosphate (R01049, EC 2.7.6.1). Catalysed by ribose-phosphate pyrophosphokinase: Spaf_0020, prsA2 (Spaf_0986).
* D-Ribose 5-phosphate <=> D-Ribulose 5-phosphate (R01056, EC 5.3.1.6). Catalysed by ribose 5-phosphate isomerase A: rpiA (Spaf_0937).
* D-Glyceraldehyde 3-phosphate + Sedoheptulose 7-phosphate <=> D-Erythrose 4-phosphate + D-Fructose 6-phosphate. Sedoheptulose 7-phosphate + D-Glyceraldehyde 3-phosphate <=> D-Erythrose 4-phosphate + D-Fructose 6-phosphate (R08575, EC 2.2.1.2). Catalysed by transaldolase: Spaf_0358.
* D-Fructose 6-phosphate <=> D-Fructose 1,6-bisphosphate. D-Fructose 1,6-bisphosphate + H2O <=> D-Fructose 6-phosphate + Orthophosphate (R00762, EC 3.1.3.11). Catalysed by fructose-1,6-bisphosphatase III: fbp3 (Spaf_1266).
* 2-Oxoadipate <=> Glutaryl-CoA. 2-Oxoadipate + CoA + NAD+ <=> Glutaryl-CoA + CO2 + NADH + H+ (R01933, EC 1.2.1.-). Catalysed by dihydrolipoyl dehydrogenase: pdhD.
* Deacetylcephalosporin C <=> Cephalosporin C. Cephalosporin C + H2O <=> Deacetylcephalosporin C + Acetate (R03062, EC 3.1.1.41). Catalysed by cephalosporin-C deacetylase: Spaf_1050.
* Indole <=> L-Tryptophan. L-Serine + Indole <=> L-Tryptophan + H2O (R00674, EC 4.2.1.20). Catalysed by tryptophan synthase alpha chain: trpA; tryptophan synthase beta chain: trpB, trpB2.
* L-Arginine <=> L-Citrulline. L-Arginine + H2O <=> L-Citrulline + Ammonia (R00552, EC 3.5.3.6). Catalysed by arginine deiminase: arcA (Spaf_0712).
* Prephenate <=> 3-(4-Hydroxyphenyl)pyruvate. Prephenate + NAD+ <=> 3-(4-Hydroxyphenyl)pyruvate + CO2 + NADH + H+ (R01728, EC 1.3.1.12). Catalysed by prephenate dehydrogenase: Spaf_0863.
* D-Glucose 1-phosphate <=> alpha-D-Glucose 6-phosphate (R00959, EC 5.4.2.2). Catalysed by phosphoglucomutase: manB (Spaf_0997).
* alpha-D-Glucose 6-phosphate <=> beta-D-Glucose 6-phosphate (R02739, EC 5.3.1.9). Catalysed by glucose-6-phosphate isomerase: Spaf_1967.
* beta-D-Glucose 6-phosphate <=> D-Glucono-1,5-lactone 6-phosphate. beta-D-Glucose 6-phosphate + NADP+ <=> D-Glucono-1,5-lactone 6-phosphate + NADPH + H+ (R02736, EC 1.1.1.363, 1.1.1.49). Catalysed by glucose-6-phosphate 1-dehydrogenase: Spaf_1471.
* D-Glucono-1,5-lactone 6-phosphate <=> 6-Phospho-D-gluconate. D-Glucono-1,5-lactone 6-phosphate + H2O <=> 6-Phospho-D-gluconate (R02035, EC 3.1.1.31). Catalysed by 6-phosphogluconolactonase: Spaf_1413.
* 6-Phospho-D-gluconate <=> D-Ribulose 5-phosphate. 6-Phospho-D-gluconate + NADP+ <=> D-Ribulose 5-phosphate + CO2 + NADPH + H+ (R01528, EC 1.1.1.44). Catalysed by 6-phosphogluconate dehydrogenase: Spaf_1618.
* 6-Phospho-D-gluconate <=> D-Ribulose 5-phosphate. 6-Phospho-D-gluconate + NAD+ <=> D-Ribulose 5-phosphate + CO2 + NADH + H+ (R10221, EC 1.1.1.343). Catalysed by 6-phosphogluconate dehydrogenase: Spaf_1618.
* beta-D-Glucose 6-phosphate <=> D-Glucono-1,5-lactone 6-phosphate. beta-D-Glucose 6-phosphate + NAD+ <=> D-Glucono-1,5-lactone 6-phosphate + NADH + H+ (R10907, EC 1.1.1.363). Catalysed by glucose-6-phosphate 1-dehydrogenase: Spaf_1471.
* alpha-D-Glucose 6-phosphate <=> beta-D-Fructose 6-phosphate (R02740, EC 5.3.1.9). Catalysed by glucose-6-phosphate isomerase: Spaf_1967.
* alpha-D-Glucose 6-phosphate <=> D-Fructose 6-phosphate (R13199, EC 5.3.1.9). Catalysed by glucose-6-phosphate isomerase: Spaf_1967.
* D-Glucose 1-phosphate <=> D-Glucose 6-phosphate (R08639, EC 5.4.2.2). Catalysed by phosphoglucomutase: manB.
* D-Glucose 6-phosphate <=> D-Glucose. ATP + D-Glucose <=> ADP + D-Glucose 6-phosphate (R00299, EC 2.7.1.2). Catalysed by glucokinase: Spaf_1149.
* D-Glucose 6-phosphate <=> D-Fructose 6-phosphate (R00771, EC 5.3.1.9). Catalysed by glucose-6-phosphate isomerase: Spaf_1967.
* 1D-myo-Inositol 3-phosphate <=> myo-Inositol. 1D-myo-Inositol 3-phosphate + H2O <=> myo-Inositol + Orthophosphate (R01187, EC 3.1.3.25). Catalysed by myo-inositol-1(or 4)-monophosphatase: suhB (Spaf_0798).
* Starch <=> D-Glucose 1-phosphate. Starch + Orthophosphate <=> Amylose + D-Glucose 1-phosphate (R02111, EC 2.4.1.1). Catalysed by glycogen phosphorylase: glgP (Spaf_2047); 4-alpha-glucanotransferase: malQ (Spaf_2048); pullulanase: Spaf_0856, pulA (Spaf_2057).
* Starch <=> Maltose + Dextrin. Starch <=> Dextrin + Maltose (R02112, EC 3.2.1.1, 3.2.1.133). Catalysed by alpha-amylase: amyA (Spaf_1294); cyclomaltodextrinase / maltogenic alpha-amylase / neopullulanase: Spaf_0902.
* Maltodextrin <=> Maltose. Maltodextrin + H2O <=> Maltose (R11262, EC 3.2.1.1, 3.2.1.133). Catalysed by alpha-amylase: amyA; cyclomaltodextrinase / maltogenic alpha-amylase / neopullulanase: Spaf_0902.
* L-Homoserine <=> O-Succinyl-L-homoserine. Succinyl-CoA + L-Homoserine <=> CoA + O-Succinyl-L-homoserine (R01777, EC 2.3.1.46). Catalysed by homoserine O-succinyltransferase/O-acetyltransferase: metA (Spaf_1361).
* O-Succinyl-L-homoserine <=> Succinate + L-Cystathionine. O-Succinyl-L-homoserine + L-Cysteine <=> L-Cystathionine + Succinate (R03260, EC 2.5.1.48). Catalysed by cystathionine gamma-synthase: metB (Spaf_1549).
* L-Threonine <=> 2-Oxobutanoate. L-Threonine <=> 2-Oxobutanoate + Ammonia (R00996, EC 4.3.1.19). Catalysed by threonine dehydratase: ilvA.
* Fe-coproporphyrin III <=> Coproporphyrin III. Fe-coproporphyrin III + 2 H+ <=> Coproporphyrin III + Fe2+ (R11329, EC 4.99.1.9). Catalysed by protoporphyrin/coproporphyrin ferrochelatase: hemH.
* AMP <=> ADP. ATP + AMP <=> 2 ADP (R00127, EC 2.7.4.3). Catalysed by adenylate kinase: Spaf_0141.
* IMP <=> 1-(5'-Phosphoribosyl)-5-formamido-4-imidazolecarboxamide. IMP + H2O <=> 1-(5'-Phosphoribosyl)-5-formamido-4-imidazolecarboxamide (R01127, EC 3.5.4.10). Catalysed by phosphoribosylaminoimidazolecarboxamide formyltransferase / IMP cyclohydrolase: purH (Spaf_0034).
* IMP <=> Xanthosine 5'-phosphate. IMP + NAD+ + H2O <=> Xanthosine 5'-phosphate + NADH + H+ (R01130, EC 1.1.1.205). Catalysed by IMP dehydrogenase: guaB (Spaf_2101).
* Xanthosine 5'-phosphate <=> Xanthine. Xanthosine 5'-phosphate + Diphosphate <=> Xanthine + 5-Phospho-alpha-D-ribose 1-diphosphate (R02142, EC 2.4.2.22, 2.4.2.8). Catalysed by hypoxanthine phosphoribosyltransferase: Spaf_0012; xanthine phosphoribosyltransferase: Spaf_1024.
* Xanthosine 5'-phosphate <=> Xanthosine. Xanthosine 5'-phosphate + H2O <=> Xanthosine + Orthophosphate (R02719, EC 3.1.3.5). Catalysed by 5'-nucleotidase: Spaf_1712.
* Xanthosine <=> Xanthine. Xanthosine + Orthophosphate <=> Xanthine + alpha-D-Ribose 1-phosphate (R02297, EC 2.4.2.1). Catalysed by purine-nucleoside phosphorylase: punA (Spaf_0942); purine-nucleoside phosphorylase: deoD (Spaf_0945).
* L-Asparagine <=> L-Aspartate. ATP + L-Aspartate + Ammonia <=> AMP + Diphosphate + L-Asparagine (R00483, EC 6.3.1.1). Catalysed by aspartate--ammonia ligase: asnA (Spaf_0564).
* L-Asparagine <=> L-Aspartate. L-Asparagine + H2O <=> L-Aspartate + Ammonia (R00485, EC 3.5.1.1). Catalysed by L-asparaginase: ansA (Spaf_1664).
* (S)-Lactate <=> Pyruvate. (S)-Lactate + NAD+ <=> Pyruvate + NADH + H+ (R00703, EC 1.1.1.27). Catalysed by L-lactate dehydrogenase: Spaf_0644, ldh (Spaf_0976).
* Ethanol <=> Acetaldehyde. Ethanol + NAD+ <=> Acetaldehyde + NADH + H+ (R00754, EC 1.1.1.1). Catalysed by acetaldehyde dehydrogenase / alcohol dehydrogenase: adhE (Spaf_0058); alcohol dehydrogenase, propanol-preferring: adhA (Spaf_0170).
* 5-Phosphoribosylamine <=> 5-Phospho-alpha-D-ribose 1-diphosphate. 5-Phosphoribosylamine + Diphosphate + L-Glutamate <=> L-Glutamine + 5-Phospho-alpha-D-ribose 1-diphosphate + H2O (R01072, EC 2.4.2.14). Catalysed by amidophosphoribosyltransferase: purF (Spaf_0031).
* L-Leucine <=> 4-Methyl-2-oxopentanoate. L-Leucine + 2-Oxoglutarate <=> 4-Methyl-2-oxopentanoate + L-Glutamate (R01090, EC 2.6.1.42). Catalysed by branched-chain amino acid aminotransferase: ilvE.
* alpha-D-Glucose <=> beta-D-Glucose (R01602, EC 5.1.3.3). Catalysed by aldose 1-epimerase: galM (Spaf_0052).
* beta-D-Glucose <=> beta-D-Glucose 6-phosphate. ATP + beta-D-Glucose <=> ADP + beta-D-Glucose 6-phosphate (R01600, EC 2.7.1.2). Catalysed by glucokinase: Spaf_1149.
* Apo-[acyl-carrier protein] <=> Acyl-carrier protein. CoA + Apo-[acyl-carrier protein] <=> Adenosine 3',5'-bisphosphate + Acyl-carrier protein (R01625, EC 2.7.8.7). Catalysed by holo-[acyl-carrier protein] synthase: acpS (Spaf_1667).
* alpha-D-Glucose <=> alpha-D-Glucose 6-phosphate. ATP + alpha-D-Glucose <=> ADP + alpha-D-Glucose 6-phosphate (R01786, EC 2.7.1.2). Catalysed by glucokinase: Spaf_1149.
* N6-Acetyl-LL-2,6-diaminoheptanedioate <=> LL-2,6-Diaminoheptanedioate. N6-Acetyl-LL-2,6-diaminoheptanedioate + H2O <=> Acetate + LL-2,6-Diaminoheptanedioate (R02733, EC 3.5.1.47). Catalysed by N-acetyldiaminopimelate deacetylase: Spaf_1958.
* (R,R)-Butane-2,3-diol <=> (R)-Acetoin. (R,R)-Butane-2,3-diol + NAD+ <=> (R)-Acetoin + NADH + H+ (R02946, EC 1.1.1.4). Catalysed by (R,R)-butanediol dehydrogenase / meso-butanediol dehydrogenase / diacetyl reductase: Spaf_1654; meso-butanediol dehydrogenase / (S,S)-butanediol dehydrogenase / diacetyl reductase: Spaf_0915.
* (S,S)-Butane-2,3-diol <=> (S)-Acetoin. (S,S)-Butane-2,3-diol + NAD+ <=> (S)-Acetoin + NADH + H+ (R03707, EC 1.1.1.76). Catalysed by meso-butanediol dehydrogenase / (S,S)-butanediol dehydrogenase / diacetyl reductase: Spaf_0915.
* 5-Phosphoribosylamine <=> 5'-Phosphoribosylglycinamide. ATP + 5-Phosphoribosylamine + Glycine <=> ADP + Orthophosphate + 5'-Phosphoribosylglycinamide (R04144, EC 6.3.4.13). Catalysed by phosphoribosylamine---glycine ligase: purD (Spaf_0036).
* 5'-Phosphoribosylglycinamide <=> 5'-Phosphoribosyl-N-formylglycinamide. 10-Formyltetrahydrofolate + 5'-Phosphoribosylglycinamide <=> Tetrahydrofolate + 5'-Phosphoribosyl-N-formylglycinamide (R04325, EC 2.1.2.2). Catalysed by phosphoribosylglycinamide formyltransferase 1: purN (Spaf_0033).
* 5'-Phosphoribosyl-N-formylglycinamide <=> 2-(Formamido)-N1-(5'-phosphoribosyl)acetamidine. ATP + 5'-Phosphoribosyl-N-formylglycinamide + L-Glutamine + H2O <=> ADP + Orthophosphate + 2-(Formamido)-N1-(5'-phosphoribosyl)acetamidine + L-Glutamate (R04463, EC 6.3.5.3). Catalysed by phosphoribosylformylglycinamidine synthase: purL (Spaf_0030).
* 2-(Formamido)-N1-(5'-phosphoribosyl)acetamidine <=> Aminoimidazole ribotide. ATP + 2-(Formamido)-N1-(5'-phosphoribosyl)acetamidine <=> ADP + Orthophosphate + Aminoimidazole ribotide (R04208, EC 6.3.3.1). Catalysed by phosphoribosylformylglycinamidine cyclo-ligase: purM (Spaf_0032).
* Aminoimidazole ribotide <=> 5-Carboxyamino-1-(5-phospho-D-ribosyl)imidazole. ATP + Aminoimidazole ribotide + HCO3- <=> ADP + Orthophosphate + 5-Carboxyamino-1-(5-phospho-D-ribosyl)imidazole (R07404, EC 6.3.4.18). Catalysed by 5-(carboxyamino)imidazole ribonucleotide synthase: purK (Spaf_0039).
* 5-Carboxyamino-1-(5-phospho-D-ribosyl)imidazole <=> 1-(5-Phospho-D-ribosyl)-5-amino-4-imidazolecarboxylate (R07405, EC 5.4.99.18). Catalysed by 5-(carboxyamino)imidazole ribonucleotide mutase: purE (Spaf_0038).
* 1-(5-Phospho-D-ribosyl)-5-amino-4-imidazolecarboxylate <=> 1-(5'-Phosphoribosyl)-5-amino-4-(N-succinocarboxamide)-imidazole. ATP + 1-(5-Phospho-D-ribosyl)-5-amino-4-imidazolecarboxylate + L-Aspartate <=> ADP + Orthophosphate + 1-(5'-Phosphoribosyl)-5-amino-4-(N-succinocarboxamide)-imidazole (R04591, EC 6.3.2.6). Catalysed by phosphoribosylaminoimidazole-succinocarboxamide synthase: purC (Spaf_0029).
* 1-(5'-Phosphoribosyl)-5-amino-4-(N-succinocarboxamide)-imidazole <=> 1-(5'-Phosphoribosyl)-5-amino-4-imidazolecarboxamide. 1-(5'-Phosphoribosyl)-5-amino-4-(N-succinocarboxamide)-imidazole <=> Fumarate + 1-(5'-Phosphoribosyl)-5-amino-4-imidazolecarboxamide (R04559, EC 4.3.2.2). Catalysed by adenylosuccinate lyase: purB (Spaf_0043).
* 1-(5'-Phosphoribosyl)-5-amino-4-imidazolecarboxamide <=> 1-(5'-Phosphoribosyl)-5-formamido-4-imidazolecarboxamide. 10-Formyltetrahydrofolate + 1-(5'-Phosphoribosyl)-5-amino-4-imidazolecarboxamide <=> Tetrahydrofolate + 1-(5'-Phosphoribosyl)-5-formamido-4-imidazolecarboxamide (R04560, EC 2.1.2.3). Catalysed by phosphoribosylaminoimidazolecarboxamide formyltransferase / IMP cyclohydrolase: purH.
* N6-Acetyl-LL-2,6-diaminoheptanedioate <=> N-Acetyl-L-2-amino-6-oxopimelate. N6-Acetyl-LL-2,6-diaminoheptanedioate + 2-Oxoglutarate <=> N-Acetyl-L-2-amino-6-oxopimelate + L-Glutamate (R04467, EC 2.6.1.-). Catalysed by aminotransferase: patA (Spaf_0024).
* meso-2,3-Butanediol <=> (S)-Acetoin. meso-2,3-Butanediol + NAD+ <=> (S)-Acetoin + NADH + H+ (R10504, EC 1.1.1.-). Catalysed by (R,R)-butanediol dehydrogenase / meso-butanediol dehydrogenase / diacetyl reductase: Spaf_1654.
* meso-2,3-Butanediol <=> (R)-Acetoin. meso-2,3-Butanediol + NAD+ <=> (R)-Acetoin + NADH + H+ (R10505, EC 1.1.1.-). Catalysed by meso-butanediol dehydrogenase / (S,S)-butanediol dehydrogenase / diacetyl reductase: Spaf_0915.
* UDP-glucose <=> D-Glucose 1-phosphate. UTP + D-Glucose 1-phosphate <=> Diphosphate + UDP-glucose (R00289, EC 2.7.7.9). Catalysed by UTP--glucose-1-phosphate uridylyltransferase: galU (Spaf_1954).
* D-Fructose <=> D-Fructose 6-phosphate. ATP + D-Fructose <=> ADP + D-Fructose 6-phosphate (R00760, EC 2.7.1.4). Catalysed by fructokinase: scrK (Spaf_1681).
* Sucrose <=> D-Fructose. Sucrose + H2O <=> D-Fructose + D-Glucose (R00801, EC 3.2.1.26). Catalysed by beta-fructofuranosidase: scrB2 (Spaf_0605), scrB (Spaf_1684).
* Enzyme N6-(dihydrolipoyl)lysine + NAD+ <=> Enzyme N6-(lipoyl)lysine + NADH + H+ (R07618, EC 1.8.1.4). Catalysed by dihydrolipoyl dehydrogenase: pdhD.
* Sinigrin-6-phosphate + H2O <=> Allyl isothiocyanate + Sulfate + D-Glucose 6-phosphate (R13792, EC 3.2.1.86). Catalysed by 6-phospho-beta-glucosidase: bglB (Spaf_0372), bglA (Spaf_1772).

## Other genes on the map
* ppdK (Spaf_1269): pyruvate phosphate dikinase [K01006; EC 2.7.9.1]
* plsX (Spaf_0027): Fatty acid/phospholipid synthesis protein plsX [K03621; EC 2.3.1.274]

## Modules complete in this genome
* Valine/isoleucine biosynthesis, pyruvate => valine / 2-oxobutanoate => isoleucine (M00019)
* Cysteine biosynthesis, serine => cysteine (M00021)
* Tryptophan biosynthesis, chorismate => tryptophan (M00023)
* C10-C20 isoprenoid biosynthesis, bacteria (M00364)
* Threonine biosynthesis, aspartate => homoserine => threonine (M00018)
* Leucine biosynthesis, 2-oxoisovalerate => 2-oxoisocaproate (M00432)
* dTDP-L-Rha biosynthesis, Glc-1P => dTDP-L-Rha (M00793)
